Path2Models BMID000000140389: Starch and sucrose metabolism
Organism: Brucella suis VBI22
10 reactions and 13 genes.
The model assigns no subsystems; reactions are grouped by the KEGG pathway of their KEGG reaction, so a group may be only a fragment of its pathway. Arrows are two-way because the pipeline did not curate directions.

reaction | equation | compartment | EC | gene rule | PMID
alpha-D-Glucose 6-phosphate ketol-isomerase | beta-D-fructofuranose 6-phosphate(2-) <-> alpha-D-glucose 6-phosphate(2-) | intracellular | 5.3.1.9 | BSVBI22_A0286 or MetaCyc_GJTI_291_MONOMER | -
alpha-D-Glucose 1-phosphate 1,6-phosphomutase | alpha-D-glucose 6-phosphate(2-) <-> alpha-D-glucose 1-phosphate(2-) | intracellular | 5.4.2.10, 5.4.2.2, 5.4.2.5, 5.4.2.6, 5.4.2.8 | BSVBI22_A0058 or MetaCyc_GJTI_2574_MONOMER or MetaCyc_GJTI_59_MONOMER | -
UTP:alpha-D-glucose-1-phosphate uridylyltransferase | H(+) + diphosphate(3-) + UDP-D-glucose(2-) <-> H(+) + UTP (3-) + alpha-D-glucose 1-phosphate(2-) | intracellular | 2.7.7.9 | BSVBI22_B0071 or MetaCyc_GJTI_2300_MONOMER | -
UDP-glucose glucophosphohydrolase | H2O + UDP-D-glucose(2-) <-> 2 H(+) + UMP(2-) + alpha-D-glucose 1-phosphate(2-) | intracellular | 3.6.1.45, 3.6.1.8, 3.6.1.9 | BSVBI22_A1063 | -
CTP:alpha-D-glucose-1-phosphate cytidylyltransferase | H(+) + diphosphate(3-) + CDP-D-glucose(2-) <-> H(+) + CTP(3-) + alpha-D-glucose 1-phosphate(2-) | intracellular | 2.7.7.33 | BSVBI22_B0435 | -
ATP:alpha-D-glucose 6-phosphotransferase | H(+) + alpha-D-glucose 6-phosphate(2-) + ADP <-> ATP + alpha-D-glucose | intracellular | 2.7.1.1, 2.7.1.2 | BSVBI22_B1040 | -
alpha-D-Glucose 6-phosphate phosphohydrolase | H2O + alpha-D-glucose 6-phosphate(2-) <-> phosphate + alpha-D-glucose | intracellular | 3.1.3.9 | BSVBI22_B1040 | -
UDP-glucose:NAD+ 6-oxidoreductase | H2O + UDP-D-glucose(2-) + 2 NAD(+) <-> 3 H(+) + 2 NADH(2-) + UDP-alpha-D-glucuronate(3-) | intracellular | 1.1.1.22 | BSVBI22_B0539 or MetaCyc_GJTI_2769_MONOMER | -
ATP:D-fructose 6-phosphotransferase | H(+) + ADP + beta-D-fructofuranose 6-phosphate(2-) <-> beta-D-fructofuranose + ATP | intracellular | 2.7.1.1, 2.7.1.4 | BSVBI22_A0115 | -
beta-D-Glucose 1-phosphate 1,6-phosphomutase | beta-D-glucose 1-phosphate(2-) <-> beta-D-glucose 6-phosphate(2-) | intracellular | 5.4.2.6 | - | -